EMBL GEMs Bacillus megaterium NBRC 15308 ATCC 14581: Oxidative Phosphorylation
Organism: Bacillus megaterium NBRC 15308 ATCC 14581
11 reactions and 16 genes.
The model file names no subsystems; reactions are grouped by the subsystem or pathway that their identifiers have in BiGG, VMH, KEGG or MetaCyc, so a group may be only a fragment of its pathway.

1. L-Lactate dehydrogenase (ubiquinone), EC 1.1.2.3
   L-Lactate + Ubiquinone-8 → Pyruvate + Ubiquinol-8  (cytosol)
   Genes: EQG57_RS06355 and EQG57_RS06350 and EQG57_RS06345

2. NADPH Quinone Reductase (Ubiquinone-8)
   H+ + NADPH + Ubiquinone-8 → NADP+ + Ubiquinol-8  (cytosol)
   Genes: EQG57_RS12185 or EQG57_RS16940

3. NADPH Quinone Reductase (2-Demethylmenaquinone-8)
   2-Demethylmenaquinone 8 + H+ + NADPH → 2-Demethylmenaquinol 8 + NADP+  (cytosol)
   Genes: EQG57_RS16940

4. NAD transhydrogenase, EC 1.6.1.3
   NAD+ + NADPH → NADH + NADP+  (cytosol)
   Genes: EQG57_RS25305

5. Nitrate reductase (Ubiquinol-8)
   2 H+ [cytosol] + Nitrate [cytosol] + Ubiquinol-8 [cytosol] → H2O [cytosol] + Nitrite [cytosol] + Ubiquinone-8 [cytosol] + 2 H+ [extracellular space]

6. Nitrite Reductase (NADH), EC 1.7.1.4
   5 H+ + 3 NADH + Nitrite → 2 H2O + 3 NAD+ + Ammonium  (cytosol)
   Genes: nirD and nirB

7. Thioredoxin reductase (NADPH), EC 1.8.1.9
   H+ + NADPH + Oxidized thioredoxin → NADP+ + Reduced thioredoxin  (cytosol)
   Genes: EQG57_RS10000 or EQG57_RS25225 or trxB or EQG57_RS25920 or EQG57_RS07740 or EQG57_RS14930 or EQG57_RS05515

8. L-Lactate dehydrogenase (menaquinone), EC 1.1.2.3
   L-Lactate + Menaquinone 8 → Menaquinol 8 + Pyruvate  (cytosol)
   Genes: EQG57_RS06355 and EQG57_RS06350 and EQG57_RS06345

9. Nitrate reductase (Menaquinol-8) (periplasm)
   2 H+ [cytosol] + Menaquinol 8 [cytosol] + Nitrate [cytosol] → H2O [cytosol] + Menaquinone 8 [cytosol] + Nitrite [cytosol] + 2 H+ [periplasm]

10. NADH dehydrogenase (menaquinone-8 & 0 protons)
   H+ + Menaquinone 8 + NADH → Menaquinol 8 + NAD+  (cytosol)
   Genes: EQG57_RS04685

11. NADPH Quinone Reductase (Menaquinone-8)
   H+ + Menaquinone 8 + NADPH → Menaquinol 8 + NADP+  (cytosol)
   Genes: EQG57_RS04685 or EQG57_RS16940